Glutathione metabolism in Streptococcus pneumoniae GA07228
Subsystem of AGORA2 Streptococcus pneumoniae GA07228, a genome-scale metabolic model of Streptococcus pneumoniae GA07228, version 2.01. It holds 5 reactions and 3 genes.

1. Alanyl Aminopeptidase (Cys-Gly), EC 3.4.11.1, 3.4.11.2, 3.4.11.23, 3.4.13.-, 3.4.13.18
   L-cysteinylglycine + H2O => L-cysteine + Glycine  (cytosol)
   Genes: SPAR13_RS08155 or SPAR13_RS04265

2. Gamma-Glutamylcysteine Synthetase, EC 6.3.2.2
   ATP + L-cysteine + L-glutamate => ADP + gamma-L-Glutamyl-L-cysteine + H+ + phosphate  (cytosol)

3. Glutathione Synthetase, EC 6.3.2.3
   ATP + gamma-L-Glutamyl-L-cysteine + Glycine => ADP + Reduced glutathione + H+ + phosphate  (cytosol)

4. glutathione disulfide reductase, EC 1.8.1.7
   2 Reduced glutathione + NADP+ <=> Oxidized glutathione + H+ + NADPH  (cytosol)
   Genes: SPAR13_RS06710

5. Gamma-glutamyltransferase, EC 2.3.2.2
   L-cysteinylglycine + L-glutamate => Reduced glutathione + H2O  (cytosol)